Histidine metabolism in Homo sapiens
Subsystem of Generic genome-scale metabolic model of Homo sapiens (QuantitativeBiology/ai-hackathon-humangem), a genome-scale metabolic model of Homo sapiens. It holds 20 reactions and 43 genes.

reaction | equation | compartment | EC | gene rule | PMID
MAR04426: N-alpha-acetyltransferase 10, NatA catalytic subunit (acetylcarnosine) | acetylcarnosine + CoA + H+ <-> acetyl-CoA + carnosine | cytosol | 2.3.1.255 | NAA10 | 9916263, 11390029, 1127438
MAR05338: very-long-chain 3-oxoacyl-CoA synthase (acetyl-CoA) | acetyl-CoA + S-[2-carboxy-1-(1H-imidazol-4-yl)ethyl]-L-cysteine -> CoA + H+ + N-acetyl-S-[2-carboxy-1-(1H-imidazol-4-yl)ethyl]-L-cysteine | cytosol | 2.3.1.199 | ELOVL1 or ELOVL3 or ELOVL7 or ELOVL2 | 8898873, 11669511
MAR05339: N-acetyl-S-[2-carboxy-1-(1H-imidazol-4-yl)ethyl]-L-cysteine hydrolysis | H2O + N-acetyl-S-[2-carboxy-1-(1H-imidazol-4-yl)ethyl]-L-cysteine <-> acetate + S-[2-carboxy-1-(1H-imidazol-4-yl)ethyl]-L-cysteine | cytosol | 3.5.1.- | SIRT2 or SIRT6 or SIRT1 or SIRT5 or OARD1 or ACY3 or MACROD1 or NAAA or SIRT3 or NTAN1 or MACROD2 or SIRT7 | 11669511, 8898873
MAR05336: S-[2-carboxy-1-(1H-imidazol-4-yl)ethyl]glutathione hydrolysis | 2 H2O + S-[2-carboxy-1-(1H-imidazol-4-yl)ethyl]glutathione <-> glutamate + glycine + S-[2-carboxy-1-(1H-imidazol-4-yl)ethyl]-L-cysteine | cytosol | 3.5.1.- | SIRT6 or SIRT1 or SIRT5 or OARD1 or ACY3 or MACROD1 or SIRT3 or NTAQ1 or NTAN1 or SIRT7 | -
MAR04658: 5-Formiminotetrahydrofolate:L-glutamate N-formiminotransferase | 5-formiminotetrahydrofolate + glutamate <-> H+ + N-formimino-L-glutamate + THF | cytosol | 2.1.2.5 | FTCD | 10773664, 13672973, 14697341, 15272307, 7050870, 9677387
MAR05340: S-[2-carboxy-1-(1H-imidazol-4-yl)ethyl]-L-cysteine hydrolysis | H2O + S-[2-carboxy-1-(1H-imidazol-4-yl)ethyl]-L-cysteine -> NH4+ + S-[2-carboxy-1-(1H-imidazol-4-yl)ethyl]-3-thiolactate | cytosol | 3.5.1.- | SIRT2 or SIRT6 or SIRT1 or SIRT5 or OARD1 or ACY3 or NTAQ1 or NTAN1 or SIRT7 | 11669511
MAR08786: Imidazole acetaldehyde:NAD+ oxidoreductase | H2O + imidazole-4-acetaldehyde + NAD+ -> 2 H+ + imidazole-4-acetate + NADH | mitochondria | 1.2.1.4, 1.2.1.5 | ALDH2 or ALDH1B1 or ALDH7A1 | -
MAR04428: L-histidine carboxy-lyase (histamine-forming) | H+ + histidine -> CO2 + histamine | cytosol | 4.1.1.22, 4.1.1.28 | HDC | 11513473, 6778871
MAR04429: S-Adenosyl-L-methionine:histamine N-tele-methyltransferase | histamine + SAM -> H+ + N-methylhistamine + SAH | cytosol | 2.1.1.8 | HNMT | -
MAR04430: N-methylhistamine:oxygen oxidoreductase (deaminating) | H2O + N-methylhistamine + O2 -> H+ + H2O2 + methylimidazole-acetaldehyde + NH3 | cytosol | 1.4.3.4 | AOC1 or MAOB or AOC3 or AOC2 or MAOA | -
MAR04431: 3-Methylimidazole acetaldehyde:NAD+ oxidoreductase | H2O + methylimidazole-acetaldehyde + NAD+ -> 2 H+ + methylimidazoleacetic acid + NADH | cytosol | 1.2.1.5 | ALDH3B1 or ALDH3A1 or ALDH3B2 or ALDH1A3 | -
MAR08783: amine oxidase copper containing (histamine) | H2O + histamine + O2 -> H+ + H2O2 + imidazole-4-acetaldehyde + NH3 | cytosol | 1.4.3.21, 1.4.3.22 | AOC1 or AOC3 or AOC2 | -
MAR08784: Imidazole acetaldehyde:NAD+ oxidoreductase | H2O + imidazole-4-acetaldehyde + NAD+ -> 2 H+ + imidazole-4-acetate + NADH | cytosol | 1.2.1.3 | ALDH3A2 or ALDH2 or ALDH1B1 or ALDH9A1 or ALDH7A1 | -
MAR04437: L-histidine ammonia-lyase (urocanate-forming) | histidine -> H+ + NH3 + urocanate | cytosol | 4.3.1.3 | HAL | 9432011
MAR04712: 4,5-Dihydro-4-oxo-5-imidazolepropanoate hydro-lyase | H2O + urocanate -> 4-imidazolone-5-propanoate | cytosol | 4.2.1.49 | UROC1 | 14702039
MAR04660: 4-imidazolone-5-propanoate amidohydrolase | 4-imidazolone-5-propanoate + H2O -> H+ + N-formimino-L-glutamate | cytosol | 3.5.2.7 | AMDHD1 | 13739526, 13914653
MAR05337: GSH to S-[2-carboxy-1-(1H-imidazol-4-yl)ethyl]glutathione conversion | GSH + urocanate <-> S-[2-carboxy-1-(1H-imidazol-4-yl)ethyl]glutathione | cytosol | 2.5.1.- | ARID4B or UBIAD1 | 11669511
MAR04606: Formation of homocarnosine | 4-aminobutyrate + ATP + histidine -> AMP + H+ + homocarnosine + PPi | cytosol | 6.3.2.11 | CARNS1 | 448355, 487087
MAR04607: Hydrolysis of homocarnosine | H2O + homocarnosine -> 4-aminobutyrate + histidine | cytosol | 3.4.13.18, 3.4.13.20 | CNDP2 or CNDP1 | 2334521, 4026801
MAR09939: Formation of Methyl-Histidine | histidine + SAM <-> H+ + SAH + 3-Methylhistidine | cytosol | 2.1.1.- | - | 21962087